Metabolic pathways - Tupaia chinensis (Chinese tree shrew) (part 1 of 14)
KEGG pathway tup01100
Organism: Tupaia chinensis (Chinese tree shrew) (Eukaryotes > Animals > Mammals > Scandentia)
Derived from the reference map by orthology, which does not show that the pathway is active here.
Class: Pathway map

[Fatty acid biosynthesis, elongation (module M00083, complete in this genome)]
(1) Acetyl-[acyl-carrier protein] + Malonyl-[acyl-carrier protein] <=> Acetoacetyl-[acp]. Acetyl-[acyl-carrier protein] + Malonyl-[acyl-carrier protein] <=> Acetoacetyl-[acp] + CO2 + Acyl-carrier protein (R04355, EC 2.3.1.179, 2.3.1.85). Catalysed by fatty acid synthase, animal type: FASN (102481635); 3-oxoacyl-[acyl-carrier-protein] synthase II: OXSM (102491181).
(2) Acetoacetyl-[acp] <=> (3R)-3-Hydroxybutanoyl-[acyl-carrier protein]. (3R)-3-Hydroxybutanoyl-[acyl-carrier protein] + NADP+ <=> Acetoacetyl-[acp] + NADPH + H+ (R04533, EC 2.3.1.85, 1.1.1.-). Catalysed by fatty acid synthase, animal type: FASN; carbonyl reductase 4 / 3-oxoacyl-[acyl-carrier protein] reductase beta subunit: CBR4 (102488343).
(3) (3R)-3-Hydroxybutanoyl-[acyl-carrier protein] <=> But-2-enoyl-[acyl-carrier protein]. (3R)-3-Hydroxybutanoyl-[acyl-carrier protein] <=> But-2-enoyl-[acyl-carrier protein] + H2O (R04428, EC 2.3.1.85). Catalysed by fatty acid synthase, animal type: FASN.
(4) But-2-enoyl-[acyl-carrier protein] <=> Butyryl-[acp]. Butyryl-[acp] + NADP+ <=> But-2-enoyl-[acyl-carrier protein] + NADPH + H+ (R04430, EC 2.3.1.85, 1.3.1.-). Catalysed by fatty acid synthase, animal type: FASN; mitochondrial enoyl-[acyl-carrier protein] reductase / trans-2-enoyl-CoA reductase: MECR (102467735).
(5) Butyryl-[acp] + Malonyl-[acyl-carrier protein] <=> 3-Oxohexanoyl-[acp]. Butyryl-[acp] + Malonyl-[acyl-carrier protein] <=> 3-Oxohexanoyl-[acp] + CO2 + Acyl-carrier protein (R04952, EC 2.3.1.179, 2.3.1.85). Catalysed by fatty acid synthase, animal type: FASN; 3-oxoacyl-[acyl-carrier-protein] synthase II: OXSM.
(6) 3-Oxohexanoyl-[acp] <=> (3R)-3-Hydroxyhexanoyl-[acyl-carrier protein]. (3R)-3-Hydroxyhexanoyl-[acyl-carrier protein] + NADP+ <=> 3-Oxohexanoyl-[acp] + NADPH + H+ (R04953, EC 2.3.1.85, 1.1.1.-). Catalysed by fatty acid synthase, animal type: FASN; carbonyl reductase 4 / 3-oxoacyl-[acyl-carrier protein] reductase beta subunit: CBR4.
(7) (3R)-3-Hydroxyhexanoyl-[acyl-carrier protein] <=> trans-Hex-2-enoyl-[acp]. (3R)-3-Hydroxyhexanoyl-[acyl-carrier protein] <=> trans-Hex-2-enoyl-[acp] + H2O (R04954, EC 2.3.1.85). Catalysed by fatty acid synthase, animal type: FASN.
(8) trans-Hex-2-enoyl-[acp] <=> Hexanoyl-[acp]. Hexanoyl-[acp] + NADP+ <=> trans-Hex-2-enoyl-[acp] + NADPH + H+ (R04956, EC 2.3.1.85, 1.3.1.-). Catalysed by fatty acid synthase, animal type: FASN; mitochondrial enoyl-[acyl-carrier protein] reductase / trans-2-enoyl-CoA reductase: MECR.
(9) Hexanoyl-[acp] + Malonyl-[acyl-carrier protein] <=> 3-Oxooctanoyl-[acp]. Hexanoyl-[acp] + Malonyl-[acyl-carrier protein] <=> 3-Oxooctanoyl-[acp] + CO2 + Acyl-carrier protein (R04957, EC 2.3.1.179, 2.3.1.85). Catalysed by fatty acid synthase, animal type: FASN; 3-oxoacyl-[acyl-carrier-protein] synthase II: OXSM.
(10) 3-Oxooctanoyl-[acp] <=> (3R)-3-Hydroxyoctanoyl-[acyl-carrier protein]. (3R)-3-Hydroxyoctanoyl-[acyl-carrier protein] + NADP+ <=> 3-Oxooctanoyl-[acp] + NADPH + H+ (R04536, EC 2.3.1.85, 1.1.1.-). Catalysed by fatty acid synthase, animal type: FASN; carbonyl reductase 4 / 3-oxoacyl-[acyl-carrier protein] reductase beta subunit: CBR4.
(11) (3R)-3-Hydroxyoctanoyl-[acyl-carrier protein] <=> trans-Oct-2-enoyl-[acp]. (3R)-3-Hydroxyoctanoyl-[acyl-carrier protein] <=> trans-Oct-2-enoyl-[acp] + H2O (R04537, EC 2.3.1.85). Catalysed by fatty acid synthase, animal type: FASN.
(12) trans-Oct-2-enoyl-[acp] <=> Octanoyl-[acp]. Octanoyl-[acp] + NADP+ <=> trans-Oct-2-enoyl-[acp] + NADPH + H+ (R04959, EC 2.3.1.85, 1.3.1.-). Catalysed by fatty acid synthase, animal type: FASN; mitochondrial enoyl-[acyl-carrier protein] reductase / trans-2-enoyl-CoA reductase: MECR.
(13) Octanoyl-[acp] + Malonyl-[acyl-carrier protein] <=> 3-Oxodecanoyl-[acp]. Octanoyl-[acp] + Malonyl-[acyl-carrier protein] <=> 3-Oxodecanoyl-[acp] + CO2 + Acyl-carrier protein (R04960, EC 2.3.1.179, 2.3.1.85). Catalysed by fatty acid synthase, animal type: FASN; 3-oxoacyl-[acyl-carrier-protein] synthase II: OXSM.
(14) 3-Oxodecanoyl-[acp] <=> (3R)-3-Hydroxydecanoyl-[acyl-carrier protein]. (3R)-3-Hydroxydecanoyl-[acyl-carrier protein] + NADP+ <=> 3-Oxodecanoyl-[acp] + NADPH (R04534, EC 2.3.1.85, 1.1.1.-). Catalysed by fatty acid synthase, animal type: FASN; carbonyl reductase 4 / 3-oxoacyl-[acyl-carrier protein] reductase beta subunit: CBR4.
(15) (3R)-3-Hydroxydecanoyl-[acyl-carrier protein] <=> trans-Dec-2-enoyl-[acp]. (3R)-3-Hydroxydecanoyl-[acyl-carrier protein] <=> trans-Dec-2-enoyl-[acp] + H2O (R04535, EC 2.3.1.85). Catalysed by fatty acid synthase, animal type: FASN.
(16) trans-Dec-2-enoyl-[acp] <=> Decanoyl-[acp]. Decanoyl-[acp] + NADP+ <=> trans-Dec-2-enoyl-[acp] + NADPH + H+ (R04962, EC 2.3.1.85, 1.3.1.-). Catalysed by fatty acid synthase, animal type: FASN; mitochondrial enoyl-[acyl-carrier protein] reductase / trans-2-enoyl-CoA reductase: MECR.
(17) Decanoyl-[acp] + Malonyl-[acyl-carrier protein] <=> 3-Oxododecanoyl-[acp]. Decanoyl-[acp] + Malonyl-[acyl-carrier protein] <=> 3-Oxododecanoyl-[acp] + CO2 + Acyl-carrier protein (R04963, EC 2.3.1.179, 2.3.1.85). Catalysed by fatty acid synthase, animal type: FASN; 3-oxoacyl-[acyl-carrier-protein] synthase II: OXSM.
(18) 3-Oxododecanoyl-[acp] <=> (3R)-3-Hydroxydodecanoyl-[acyl-carrier protein]. (3R)-3-Hydroxydodecanoyl-[acyl-carrier protein] + NADP+ <=> 3-Oxododecanoyl-[acp] + NADPH + H+ (R04964, EC 2.3.1.85, 1.1.1.-). Catalysed by fatty acid synthase, animal type: FASN; carbonyl reductase 4 / 3-oxoacyl-[acyl-carrier protein] reductase beta subunit: CBR4.
(19) (3R)-3-Hydroxydodecanoyl-[acyl-carrier protein] <=> trans-Dodec-2-enoyl-[acp]. (3R)-3-Hydroxydodecanoyl-[acyl-carrier protein] <=> trans-Dodec-2-enoyl-[acp] + H2O (R04965, EC 2.3.1.85). Catalysed by fatty acid synthase, animal type: FASN.
(20) trans-Dodec-2-enoyl-[acp] <=> Dodecanoyl-[acyl-carrier protein]. Dodecanoyl-[acyl-carrier protein] + NADP+ <=> trans-Dodec-2-enoyl-[acp] + NADPH + H+ (R04725, EC 2.3.1.85, 1.3.1.-). Catalysed by fatty acid synthase, animal type: FASN; mitochondrial enoyl-[acyl-carrier protein] reductase / trans-2-enoyl-CoA reductase: MECR.
(21) Dodecanoyl-[acyl-carrier protein] + Malonyl-[acyl-carrier protein] <=> 3-Oxotetradecanoyl-[acp]. Dodecanoyl-[acyl-carrier protein] + Malonyl-[acyl-carrier protein] <=> 3-Oxotetradecanoyl-[acp] + CO2 + Acyl-carrier protein (R04726, EC 2.3.1.179, 2.3.1.85). Catalysed by fatty acid synthase, animal type: FASN; 3-oxoacyl-[acyl-carrier-protein] synthase II: OXSM.
(22) 3-Oxotetradecanoyl-[acp] <=> (3R)-3-Hydroxytetradecanoyl-[acyl-carrier protein]. (3R)-3-Hydroxytetradecanoyl-[acyl-carrier protein] + NADP+ <=> 3-Oxotetradecanoyl-[acp] + NADPH + H+ (R04566, EC 2.3.1.85, 1.1.1.-). Catalysed by fatty acid synthase, animal type: FASN; carbonyl reductase 4 / 3-oxoacyl-[acyl-carrier protein] reductase beta subunit: CBR4.
(23) (3R)-3-Hydroxytetradecanoyl-[acyl-carrier protein] <=> trans-Tetradec-2-enoyl-[acp]. (3R)-3-Hydroxytetradecanoyl-[acyl-carrier protein] <=> trans-Tetradec-2-enoyl-[acp] + H2O (R04568, EC 2.3.1.85). Catalysed by fatty acid synthase, animal type: FASN.
(24) trans-Tetradec-2-enoyl-[acp] <=> Tetradecanoyl-[acp]. Tetradecanoyl-[acp] + NADP+ <=> trans-Tetradec-2-enoyl-[acp] + NADPH + H+ (R04967, EC 2.3.1.85, 1.3.1.-). Catalysed by fatty acid synthase, animal type: FASN; mitochondrial enoyl-[acyl-carrier protein] reductase / trans-2-enoyl-CoA reductase: MECR.
(25) Tetradecanoyl-[acp] + Malonyl-[acyl-carrier protein] <=> 3-Oxohexadecanoyl-[acp]. Tetradecanoyl-[acp] + Malonyl-[acyl-carrier protein] <=> 3-Oxohexadecanoyl-[acp] + CO2 + Acyl-carrier protein (R04968, EC 2.3.1.179, 2.3.1.85). Catalysed by fatty acid synthase, animal type: FASN; 3-oxoacyl-[acyl-carrier-protein] synthase II: OXSM.
(26) 3-Oxohexadecanoyl-[acp] <=> (3R)-3-Hydroxypalmitoyl-[acyl-carrier protein]. (3R)-3-Hydroxypalmitoyl-[acyl-carrier protein] + NADP+ <=> 3-Oxohexadecanoyl-[acp] + NADPH + H+ (R04543, EC 2.3.1.85, 1.1.1.-). Catalysed by fatty acid synthase, animal type: FASN; carbonyl reductase 4 / 3-oxoacyl-[acyl-carrier protein] reductase beta subunit: CBR4.
(27) (3R)-3-Hydroxypalmitoyl-[acyl-carrier protein] <=> trans-Hexadec-2-enoyl-[acp]. (3R)-3-Hydroxypalmitoyl-[acyl-carrier protein] <=> trans-Hexadec-2-enoyl-[acp] + H2O (R04544, EC 2.3.1.85). Catalysed by fatty acid synthase, animal type: FASN.
(28) trans-Hexadec-2-enoyl-[acp] <=> Hexadecanoyl-[acp]. Hexadecanoyl-[acp] + NADP+ <=> trans-Hexadec-2-enoyl-[acp] + NADPH + H+ (R04970, EC 2.3.1.85, 1.3.1.-). Catalysed by fatty acid synthase, animal type: FASN; mitochondrial enoyl-[acyl-carrier protein] reductase / trans-2-enoyl-CoA reductase: MECR.

[beta-Oxidation (module M00087, complete in this genome)]
(1) Palmitoyl-CoA <=> trans-Hexadec-2-enoyl-CoA. Palmitoyl-CoA + FAD <=> trans-Hexadec-2-enoyl-CoA + FADH2 (R01279, EC 1.3.3.6, 1.3.8.7, 1.3.8.8, 1.3.8.9). Catalysed by acyl-CoA oxidase: ACOX1 (102482193), ACOX3 (102486878); acyl-CoA dehydrogenase: ACADM (102473504); long-chain-acyl-CoA dehydrogenase: ACADL (102478785); very long chain acyl-CoA dehydrogenase: ACADVL (102486032).
(2) trans-Hexadec-2-enoyl-CoA <=> (S)-3-Hydroxyhexadecanoyl-CoA. (S)-3-Hydroxyhexadecanoyl-CoA <=> trans-Hexadec-2-enoyl-CoA + H2O (R04738, EC 4.2.1.17). Catalysed by enoyl-CoA hydratase: ECHS1 (102493494); enoyl-CoA hydratase / 3-hydroxyacyl-CoA dehydrogenase / 3,2-trans-enoyl-CoA isomerase: EHHADH (102502891); enoyl-CoA hydratase / long-chain 3-hydroxyacyl-CoA dehydrogenase: HADHA (102471941), 102478660.
(3) (S)-3-Hydroxyhexadecanoyl-CoA <=> 3-Oxopalmitoyl-CoA. (S)-3-Hydroxyhexadecanoyl-CoA + NAD+ <=> 3-Oxopalmitoyl-CoA + NADH + H+ (R04737, EC 1.1.1.211, 1.1.1.35). Catalysed by 3-hydroxyacyl-CoA dehydrogenase: HADH (102474187); enoyl-CoA hydratase / 3-hydroxyacyl-CoA dehydrogenase / 3,2-trans-enoyl-CoA isomerase: EHHADH; enoyl-CoA hydratase / long-chain 3-hydroxyacyl-CoA dehydrogenase: HADHA, 102478660.
(4) 3-Oxopalmitoyl-CoA <=> Tetradecanoyl-CoA + Acetyl-CoA. Tetradecanoyl-CoA + Acetyl-CoA <=> CoA + 3-Oxopalmitoyl-CoA (R03991, EC 2.3.1.16). Catalysed by acetyl-CoA acyltransferase 2: ACAA2 (102473069); acetyl-CoA acyltransferase: HADHB (102490283), 102493259; acetyl-CoA acyltransferase 1: ACAA1 (102470441).
(5) Tetradecanoyl-CoA <=> trans-Tetradec-2-enoyl-CoA. Tetradecanoyl-CoA + FAD <=> trans-Tetradec-2-enoyl-CoA + FADH2 (R03990, EC 1.3.3.6, 1.3.8.7, 1.3.8.8, 1.3.8.9). Catalysed by acyl-CoA oxidase: ACOX1, ACOX3; acyl-CoA dehydrogenase: ACADM; long-chain-acyl-CoA dehydrogenase: ACADL; very long chain acyl-CoA dehydrogenase: ACADVL.
(6) trans-Tetradec-2-enoyl-CoA <=> (S)-3-Hydroxytetradecanoyl-CoA. (S)-3-Hydroxytetradecanoyl-CoA <=> trans-Tetradec-2-enoyl-CoA + H2O (R04740, EC 4.2.1.17). Catalysed by enoyl-CoA hydratase: ECHS1; enoyl-CoA hydratase / 3-hydroxyacyl-CoA dehydrogenase / 3,2-trans-enoyl-CoA isomerase: EHHADH; enoyl-CoA hydratase / long-chain 3-hydroxyacyl-CoA dehydrogenase: HADHA, 102478660.
(7) (S)-3-Hydroxytetradecanoyl-CoA <=> 3-Oxotetradecanoyl-CoA. (S)-3-Hydroxytetradecanoyl-CoA + NAD+ <=> 3-Oxotetradecanoyl-CoA + NADH (R04739, EC 1.1.1.211, 1.1.1.35). Catalysed by 3-hydroxyacyl-CoA dehydrogenase: HADH; enoyl-CoA hydratase / 3-hydroxyacyl-CoA dehydrogenase / 3,2-trans-enoyl-CoA isomerase: EHHADH; enoyl-CoA hydratase / long-chain 3-hydroxyacyl-CoA dehydrogenase: HADHA, 102478660.
(8) 3-Oxotetradecanoyl-CoA <=> Lauroyl-CoA + Acetyl-CoA. Lauroyl-CoA + Acetyl-CoA <=> CoA + 3-Oxotetradecanoyl-CoA (R03858, EC 2.3.1.16). Catalysed by acetyl-CoA acyltransferase 2: ACAA2; acetyl-CoA acyltransferase: HADHB, 102493259; acetyl-CoA acyltransferase 1: ACAA1.
(9) Lauroyl-CoA <=> 2-trans-Dodecenoyl-CoA. Lauroyl-CoA + FAD <=> 2-trans-Dodecenoyl-CoA + FADH2 (R03857, EC 1.3.3.6, 1.3.8.7, 1.3.8.8). Catalysed by acyl-CoA oxidase: ACOX1, ACOX3; acyl-CoA dehydrogenase: ACADM; long-chain-acyl-CoA dehydrogenase: ACADL.
(10) 2-trans-Dodecenoyl-CoA <=> (S)-3-Hydroxydodecanoyl-CoA. (S)-3-Hydroxydodecanoyl-CoA <=> 2-trans-Dodecenoyl-CoA + H2O (R04170, EC 4.2.1.17). Catalysed by enoyl-CoA hydratase: ECHS1; enoyl-CoA hydratase / 3-hydroxyacyl-CoA dehydrogenase / 3,2-trans-enoyl-CoA isomerase: EHHADH; enoyl-CoA hydratase / long-chain 3-hydroxyacyl-CoA dehydrogenase: HADHA, 102478660.
(11) (S)-3-Hydroxydodecanoyl-CoA <=> 3-Oxododecanoyl-CoA. (S)-3-Hydroxydodecanoyl-CoA + NAD+ <=> 3-Oxododecanoyl-CoA + NADH + H+ (R04741, EC 1.1.1.211, 1.1.1.35). Catalysed by 3-hydroxyacyl-CoA dehydrogenase: HADH; enoyl-CoA hydratase / 3-hydroxyacyl-CoA dehydrogenase / 3,2-trans-enoyl-CoA isomerase: EHHADH; enoyl-CoA hydratase / long-chain 3-hydroxyacyl-CoA dehydrogenase: HADHA, 102478660.
(12) 3-Oxododecanoyl-CoA <=> Decanoyl-CoA + Acetyl-CoA. Decanoyl-CoA + Acetyl-CoA <=> CoA + 3-Oxododecanoyl-CoA (R04742, EC 2.3.1.16). Catalysed by acetyl-CoA acyltransferase 2: ACAA2; acetyl-CoA acyltransferase: HADHB, 102493259; acetyl-CoA acyltransferase 1: ACAA1.
(13) Decanoyl-CoA <=> trans-Dec-2-enoyl-CoA. Decanoyl-CoA + FAD <=> trans-Dec-2-enoyl-CoA + FADH2 (R04754, EC 1.3.3.6, 1.3.8.7, 1.3.8.8). Catalysed by acyl-CoA oxidase: ACOX1, ACOX3; acyl-CoA dehydrogenase: ACADM; long-chain-acyl-CoA dehydrogenase: ACADL.
(14) trans-Dec-2-enoyl-CoA <=> (S)-Hydroxydecanoyl-CoA. (S)-Hydroxydecanoyl-CoA <=> trans-Dec-2-enoyl-CoA + H2O (R04744, EC 4.2.1.17). Catalysed by enoyl-CoA hydratase: ECHS1; enoyl-CoA hydratase / 3-hydroxyacyl-CoA dehydrogenase / 3,2-trans-enoyl-CoA isomerase: EHHADH; enoyl-CoA hydratase / long-chain 3-hydroxyacyl-CoA dehydrogenase: HADHA, 102478660.
(15) (S)-Hydroxydecanoyl-CoA <=> 3-Oxodecanoyl-CoA. (S)-Hydroxydecanoyl-CoA + NAD+ <=> 3-Oxodecanoyl-CoA + NADH + H+ (R04743, EC 1.1.1.211, 1.1.1.35). Catalysed by 3-hydroxyacyl-CoA dehydrogenase: HADH; enoyl-CoA hydratase / 3-hydroxyacyl-CoA dehydrogenase / 3,2-trans-enoyl-CoA isomerase: EHHADH; enoyl-CoA hydratase / long-chain 3-hydroxyacyl-CoA dehydrogenase: HADHA, 102478660.
(16) 3-Oxodecanoyl-CoA <=> Octanoyl-CoA + Acetyl-CoA. Octanoyl-CoA + Acetyl-CoA <=> CoA + 3-Oxodecanoyl-CoA (R03778, EC 2.3.1.16). Catalysed by acetyl-CoA acyltransferase 2: ACAA2; acetyl-CoA acyltransferase: HADHB, 102493259; acetyl-CoA acyltransferase 1: ACAA1.
(17) Octanoyl-CoA <=> trans-Oct-2-enoyl-CoA. Octanoyl-CoA + FAD <=> trans-Oct-2-enoyl-CoA + FADH2 (R03777, EC 1.3.3.6, 1.3.8.7, 1.3.8.8). Catalysed by acyl-CoA oxidase: ACOX1, ACOX3; acyl-CoA dehydrogenase: ACADM; long-chain-acyl-CoA dehydrogenase: ACADL.
(18) trans-Oct-2-enoyl-CoA <=> (S)-3-Hydroxyoctanoyl-CoA. (S)-3-Hydroxyoctanoyl-CoA <=> trans-Oct-2-enoyl-CoA + H2O (R04746, EC 4.2.1.17). Catalysed by enoyl-CoA hydratase: ECHS1; enoyl-CoA hydratase / 3-hydroxyacyl-CoA dehydrogenase / 3,2-trans-enoyl-CoA isomerase: EHHADH; enoyl-CoA hydratase / long-chain 3-hydroxyacyl-CoA dehydrogenase: HADHA, 102478660.
(19) (S)-3-Hydroxyoctanoyl-CoA <=> 3-Oxooctanoyl-CoA. (S)-3-Hydroxyoctanoyl-CoA + NAD+ <=> 3-Oxooctanoyl-CoA + NADH + H+ (R04745, EC 1.1.1.211, 1.1.1.35). Catalysed by 3-hydroxyacyl-CoA dehydrogenase: HADH; enoyl-CoA hydratase / 3-hydroxyacyl-CoA dehydrogenase / 3,2-trans-enoyl-CoA isomerase: EHHADH; enoyl-CoA hydratase / long-chain 3-hydroxyacyl-CoA dehydrogenase: HADHA, 102478660.
(20) 3-Oxooctanoyl-CoA <=> Hexanoyl-CoA + Acetyl-CoA. Hexanoyl-CoA + Acetyl-CoA <=> CoA + 3-Oxooctanoyl-CoA (R04747, EC 2.3.1.16). Catalysed by acetyl-CoA acyltransferase 2: ACAA2; acetyl-CoA acyltransferase: HADHB, 102493259; acetyl-CoA acyltransferase 1: ACAA1.
(21) Hexanoyl-CoA <=> trans-Hex-2-enoyl-CoA. Hexanoyl-CoA + FAD <=> trans-Hex-2-enoyl-CoA + FADH2 (R04751, EC 1.3.3.6, 1.3.8.1, 1.3.8.5, 1.3.8.7, 1.3.8.8). Catalysed by acyl-CoA oxidase: ACOX1, ACOX3; butyryl-CoA dehydrogenase: ACADS (102494372); acyl-CoA dehydrogenase: ACADM; long-chain-acyl-CoA dehydrogenase: ACADL; short-chain 2-methylacyl-CoA dehydrogenase: ACADSB (102474463).
(22) trans-Hex-2-enoyl-CoA <=> (S)-Hydroxyhexanoyl-CoA. (S)-Hydroxyhexanoyl-CoA <=> trans-Hex-2-enoyl-CoA + H2O (R04749, EC 4.2.1.17). Catalysed by enoyl-CoA hydratase: ECHS1; enoyl-CoA hydratase / 3-hydroxyacyl-CoA dehydrogenase / 3,2-trans-enoyl-CoA isomerase: EHHADH; enoyl-CoA hydratase / long-chain 3-hydroxyacyl-CoA dehydrogenase: HADHA, 102478660.
(23) (S)-Hydroxyhexanoyl-CoA <=> 3-Oxohexanoyl-CoA. (S)-Hydroxyhexanoyl-CoA + NAD+ <=> 3-Oxohexanoyl-CoA + NADH + H+ (R04748, EC 1.1.1.211, 1.1.1.35). Catalysed by 3-hydroxyacyl-CoA dehydrogenase: HADH; enoyl-CoA hydratase / 3-hydroxyacyl-CoA dehydrogenase / 3,2-trans-enoyl-CoA isomerase: EHHADH; enoyl-CoA hydratase / long-chain 3-hydroxyacyl-CoA dehydrogenase: HADHA, 102478660.
(24) 3-Oxohexanoyl-CoA <=> Butanoyl-CoA + Acetyl-CoA. Acetyl-CoA + Butanoyl-CoA <=> CoA + 3-Oxohexanoyl-CoA (R01177, EC 2.3.1.16, 2.3.1.9). Catalysed by acetyl-CoA C-acetyltransferase: ACAT2 (102478315), ACAT1 (102501528); acetyl-CoA acyltransferase 2: ACAA2; acetyl-CoA acyltransferase: HADHB, 102493259; acetyl-CoA acyltransferase 1: ACAA1.
(25) Butanoyl-CoA <=> Crotonoyl-CoA. Butanoyl-CoA + FAD <=> FADH2 + Crotonoyl-CoA (R01175, EC 1.3.3.6, 1.3.8.1, 1.3.8.7). Catalysed by acyl-CoA oxidase: ACOX1, ACOX3; butyryl-CoA dehydrogenase: ACADS; acyl-CoA dehydrogenase: ACADM; short-chain 2-methylacyl-CoA dehydrogenase: ACADSB.
(26) Crotonoyl-CoA <=> (S)-3-Hydroxybutanoyl-CoA. (S)-3-Hydroxybutanoyl-CoA <=> Crotonoyl-CoA + H2O (R03026, EC 4.2.1.17). Catalysed by enoyl-CoA hydratase: ECHS1; enoyl-CoA hydratase / 3-hydroxyacyl-CoA dehydrogenase / 3,2-trans-enoyl-CoA isomerase: EHHADH; enoyl-CoA hydratase / long-chain 3-hydroxyacyl-CoA dehydrogenase: HADHA, 102478660.
(27) (S)-3-Hydroxybutanoyl-CoA <=> Acetoacetyl-CoA. (S)-3-Hydroxybutanoyl-CoA + NAD+ <=> Acetoacetyl-CoA + NADH + H+ (R01975, EC 1.1.1.35). Catalysed by 3-hydroxyacyl-CoA dehydrogenase: HADH; enoyl-CoA hydratase / 3-hydroxyacyl-CoA dehydrogenase / 3,2-trans-enoyl-CoA isomerase: EHHADH.
(28) Acetoacetyl-CoA <=> Acetyl-CoA. 2 Acetyl-CoA <=> CoA + Acetoacetyl-CoA (R00238, EC 2.3.1.16, 2.3.1.9). Catalysed by acetyl-CoA C-acetyltransferase: ACAT2, ACAT1; acetyl-CoA acyltransferase 2: ACAA2; acetyl-CoA acyltransferase: HADHB, 102493259; acetyl-CoA acyltransferase 1: ACAA1.

[Fatty acid elongation in mitochondria (module M00085, complete in this genome)]
(1) Acyl-CoA + Acetyl-CoA => 3-Oxoacyl-CoA. Acyl-CoA + Acetyl-CoA <=> CoA + 3-Oxoacyl-CoA (R00391, EC 2.3.1.16). Catalysed by acetyl-CoA acyltransferase 2: ACAA2; acetyl-CoA acyltransferase: HADHB, 102493259.
(2) 3-Oxoacyl-CoA => (3S)-3-Hydroxyacyl-CoA. (3S)-3-Hydroxyacyl-CoA + NAD+ <=> 3-Oxoacyl-CoA + NADH + H+ (R01778, EC 1.1.1.211, 1.1.1.35). Catalysed by 3-hydroxyacyl-CoA dehydrogenase: HADH; enoyl-CoA hydratase / long-chain 3-hydroxyacyl-CoA dehydrogenase: HADHA, 102478660.
(3) (3S)-3-Hydroxyacyl-CoA => trans-2,3-Dehydroacyl-CoA. (3S)-3-Hydroxyacyl-CoA <=> trans-2,3-Dehydroacyl-CoA + H2O (R02685, EC 4.2.1.17). Catalysed by enoyl-CoA hydratase: ECHS1; enoyl-CoA hydratase / long-chain 3-hydroxyacyl-CoA dehydrogenase: HADHA, 102478660.
(4) trans-2,3-Dehydroacyl-CoA => Acyl-CoA. Acyl-CoA + NADP+ <=> trans-2,3-Dehydroacyl-CoA + NADPH + H+ (R07162, EC 1.3.1.38). Catalysed by mitochondrial enoyl-[acyl-carrier protein] reductase / trans-2-enoyl-CoA reductase: MECR.
(5) From the substrate of step 1: Butanoyl-CoA + Acetyl-CoA <=> 3-Oxohexanoyl-CoA. Reaction R01177 (ACAT2, ACAT1, ACAA2, HADHB, 102493259, ACAA1), as in step 24 of module M00087.
(6) 3-Oxohexanoyl-CoA <=> (S)-Hydroxyhexanoyl-CoA. Reaction R04748 (HADH, EHHADH, HADHA, 102478660), as in step 23 of module M00087.
(7) (S)-Hydroxyhexanoyl-CoA <=> trans-Hex-2-enoyl-CoA. Reaction R04749 (ECHS1, EHHADH, HADHA, 102478660), as in step 22 of module M00087.
(8) trans-Hex-2-enoyl-CoA <=> Hexanoyl-CoA. trans-Hex-2-enoyl-CoA + NADPH + H+ <=> Hexanoyl-CoA + NADP+ (R06985, EC 1.3.1.38). Catalysed by mitochondrial enoyl-[acyl-carrier protein] reductase / trans-2-enoyl-CoA reductase: MECR.
(9) Hexanoyl-CoA + Acetyl-CoA <=> 3-Oxooctanoyl-CoA. Reaction R04747 (ACAA2, HADHB, 102493259, ACAA1), as in step 20 of module M00087.
(10) 3-Oxooctanoyl-CoA <=> (S)-3-Hydroxyoctanoyl-CoA. Reaction R04745 (HADH, EHHADH, HADHA, 102478660), as in step 19 of module M00087.
(11) (S)-3-Hydroxyoctanoyl-CoA <=> trans-Oct-2-enoyl-CoA. Reaction R04746 (ECHS1, EHHADH, HADHA, 102478660), as in step 18 of module M00087.
(12) trans-Oct-2-enoyl-CoA <=> Octanoyl-CoA. Octanoyl-CoA + NADP+ <=> trans-Oct-2-enoyl-CoA + NADPH + H+ (R03776, EC 1.3.1.38). Catalysed by mitochondrial enoyl-[acyl-carrier protein] reductase / trans-2-enoyl-CoA reductase: MECR.
(13) Octanoyl-CoA + Acetyl-CoA <=> 3-Oxodecanoyl-CoA. Reaction R03778 (ACAA2, HADHB, 102493259, ACAA1), as in step 16 of module M00087.
(14) 3-Oxodecanoyl-CoA <=> (S)-Hydroxydecanoyl-CoA. Reaction R04743 (HADH, EHHADH, HADHA, 102478660), as in step 15 of module M00087.
(15) (S)-Hydroxydecanoyl-CoA <=> trans-Dec-2-enoyl-CoA. Reaction R04744 (ECHS1, EHHADH, HADHA, 102478660), as in step 14 of module M00087.
(16) trans-Dec-2-enoyl-CoA <=> Decanoyl-CoA. Decanoyl-CoA + NADP+ <=> trans-Dec-2-enoyl-CoA + NADPH + H+ (R04753, EC 1.3.1.38). Catalysed by mitochondrial enoyl-[acyl-carrier protein] reductase / trans-2-enoyl-CoA reductase: MECR.
(17) Decanoyl-CoA + Acetyl-CoA <=> 3-Oxododecanoyl-CoA. Reaction R04742 (ACAA2, HADHB, 102493259, ACAA1), as in step 12 of module M00087.
(18) 3-Oxododecanoyl-CoA <=> (S)-3-Hydroxydodecanoyl-CoA. Reaction R04741 (HADH, EHHADH, HADHA, 102478660), as in step 11 of module M00087.
(19) (S)-3-Hydroxydodecanoyl-CoA <=> 2-trans-Dodecenoyl-CoA. Reaction R04170 (ECHS1, EHHADH, HADHA, 102478660), as in step 10 of module M00087.
(20) 2-trans-Dodecenoyl-CoA <=> Lauroyl-CoA. Lauroyl-CoA + NADP+ <=> 2-trans-Dodecenoyl-CoA + NADPH + H+ (R03856, EC 1.3.1.38). Catalysed by mitochondrial enoyl-[acyl-carrier protein] reductase / trans-2-enoyl-CoA reductase: MECR.
(21) Lauroyl-CoA + Acetyl-CoA <=> 3-Oxotetradecanoyl-CoA. Reaction R03858 (ACAA2, HADHB, 102493259, ACAA1), as in step 8 of module M00087.
(22) 3-Oxotetradecanoyl-CoA <=> (S)-3-Hydroxytetradecanoyl-CoA. Reaction R04739 (HADH, EHHADH, HADHA, 102478660), as in step 7 of module M00087.
(23) (S)-3-Hydroxytetradecanoyl-CoA <=> trans-Tetradec-2-enoyl-CoA. Reaction R04740 (ECHS1, EHHADH, HADHA, 102478660), as in step 6 of module M00087.
(24) trans-Tetradec-2-enoyl-CoA <=> Tetradecanoyl-CoA. Tetradecanoyl-CoA + NADP+ <=> trans-Tetradec-2-enoyl-CoA + NADPH + H+ (R03989, EC 1.3.1.38). Catalysed by mitochondrial enoyl-[acyl-carrier protein] reductase / trans-2-enoyl-CoA reductase: MECR.
(25) Tetradecanoyl-CoA + Acetyl-CoA <=> 3-Oxopalmitoyl-CoA. Reaction R03991 (ACAA2, HADHB, 102493259, ACAA1), as in step 4 of module M00087.
(26) 3-Oxopalmitoyl-CoA <=> (S)-3-Hydroxyhexadecanoyl-CoA. Reaction R04737 (HADH, EHHADH, HADHA, 102478660), as in step 3 of module M00087.
(27) (S)-3-Hydroxyhexadecanoyl-CoA <=> trans-Hexadec-2-enoyl-CoA. Reaction R04738 (ECHS1, EHHADH, HADHA, 102478660), as in step 2 of module M00087.
(28) trans-Hexadec-2-enoyl-CoA <=> Palmitoyl-CoA. Palmitoyl-CoA + NADP+ <=> trans-Hexadec-2-enoyl-CoA + NADPH + H+ (R01278, EC 1.3.1.38). Catalysed by mitochondrial enoyl-[acyl-carrier protein] reductase / trans-2-enoyl-CoA reductase: MECR.

[Cholesterol biosynthesis, FPP => cholesterol (module M00101, complete in this genome)]
(1) trans,trans-Farnesyl diphosphate <=> Presqualene diphosphate. 2 trans,trans-Farnesyl diphosphate <=> Diphosphate + Presqualene diphosphate (R00702, EC 2.5.1.21). Catalysed by farnesyl-diphosphate farnesyltransferase: FDFT1 (102482751).
(2) Presqualene diphosphate <=> Squalene. Presqualene diphosphate + NADPH + H+ <=> Diphosphate + Squalene + NADP+ (R02872, EC 2.5.1.21). Catalysed by farnesyl-diphosphate farnesyltransferase: FDFT1.
(3) Squalene <=> (S)-2,3-Epoxysqualene. Squalene + Oxygen + [Reduced NADPH---hemoprotein reductase] <=> (S)-2,3-Epoxysqualene + [Oxidized NADPH---hemoprotein reductase] + H2O (R02874, EC 1.14.14.17). Catalysed by squalene monooxygenase: SQLE (102473783).
(4) (S)-2,3-Epoxysqualene <=> Lanosterol (R03199, EC 5.4.99.7). Catalysed by lanosterol synthase: LSS (102473663).
(5) Lanosterol <=> 4,4-Dimethyl-5alpha-cholesta-8,14,24-trien-3beta-ol. Lanosterol + 3 [Reduced NADPH---hemoprotein reductase] + 3 Oxygen <=> 4,4-Dimethyl-5alpha-cholesta-8,14,24-trien-3beta-ol + Formate + 3 [Oxidized NADPH---hemoprotein reductase] + 4 H2O (R05640, EC 1.14.14.154). Catalysed by sterol 14alpha-demethylase: CYP51A1 (102493691).
(6) 4,4-Dimethyl-5alpha-cholesta-8,14,24-trien-3beta-ol <=> 14-Demethyllanosterol. 14-Demethyllanosterol + NADP+ <=> 4,4-Dimethyl-5alpha-cholesta-8,14,24-trien-3beta-ol + NADPH + H+ (R05639, EC 1.3.1.70). Catalysed by Delta14-sterol reductase: TM7SF2 (102479981); Delta14-sterol reductase (lamin-B receptor): LBR (102499087).
(7) 14-Demethyllanosterol <=> 4alpha-Methylzymosterol-4-carboxylate. 14-Demethyllanosterol + 6 Ferrocytochrome b5 + 3 Oxygen + 6 H+ <=> 4alpha-Methylzymosterol-4-carboxylate + 6 Ferricytochrome b5 + 4 H2O (R07509, EC 1.14.18.9). Catalysed by methylsterol monooxygenase: MSMO1 (102495765).
(8) 4alpha-Methylzymosterol-4-carboxylate <=> 3-Keto-4-methylzymosterol. 4alpha-Methylzymosterol-4-carboxylate + NADP+ <=> 3-Keto-4-methylzymosterol + NADPH + H+ + CO2 (R07494, EC 1.1.1.170). Catalysed by sterol-4alpha-carboxylate 3-dehydrogenase (decarboxylating): NSDHL (102500582).
(9) 3-Keto-4-methylzymosterol <=> 4alpha-Methylzymosterol. 3-Keto-4-methylzymosterol + NADPH + H+ <=> 4alpha-Methylzymosterol + NADP+ (R07495, EC 1.1.1.270). Catalysed by 17beta-estradiol 17-dehydrogenase / 3beta-hydroxysteroid 3-dehydrogenase: HSD17B7 (102473205).
(10) 4alpha-Methylzymosterol <=> 4alpha-Carboxy-5alpha-cholesta-8,24-dien-3beta-ol. 4alpha-Methylzymosterol + 6 Ferrocytochrome b5 + 3 Oxygen + 6 H+ <=> 4alpha-Carboxy-5alpha-cholesta-8,24-dien-3beta-ol + 6 Ferricytochrome b5 + 4 H2O (R12403, EC 1.14.18.9). Catalysed by methylsterol monooxygenase: MSMO1.
(11) 4alpha-Carboxy-5alpha-cholesta-8,24-dien-3beta-ol <=> Zymosterone. 4alpha-Carboxy-5alpha-cholesta-8,24-dien-3beta-ol + NADP+ <=> Zymosterone + NADPH + H+ + CO2 (R12404, EC 1.1.1.170). Catalysed by sterol-4alpha-carboxylate 3-dehydrogenase (decarboxylating): NSDHL.
(12) Zymosterone <=> Zymosterol. Zymosterone + NADPH + H+ <=> Zymosterol + NADP+ (R12405, EC 1.1.1.270). Catalysed by 17beta-estradiol 17-dehydrogenase / 3beta-hydroxysteroid 3-dehydrogenase: HSD17B7.
(13) Zymosterol <=> 5alpha-Cholest-8-en-3beta-ol. Zymosterol + NADPH + H+ <=> 5alpha-Cholest-8-en-3beta-ol + NADP+ (R07498, EC 1.3.1.72). Catalysed by Delta24-sterol reductase: DHCR24 (102493621).
(14) 5alpha-Cholest-8-en-3beta-ol <=> Lathosterol. Lathosterol <=> 5alpha-Cholest-8-en-3beta-ol (R03353, EC 5.3.3.5). Catalysed by cholestenol Delta-isomerase: EBP (102474512).
(15) Lathosterol <=> 7-Dehydrocholesterol. Lathosterol + 2 Ferrocytochrome b5 + Oxygen + 2 H+ <=> 7-Dehydrocholesterol + 2 Ferricytochrome b5 + 2 H2O (R07215, EC 1.14.19.20). Catalysed by Delta7-sterol 5-desaturase: SC5D (102481940).
(16) 7-Dehydrocholesterol <=> Cholesterol. Cholesterol + NAD+ <=> 7-Dehydrocholesterol + NADH + H+ (R01451, EC 1.3.1.21). Catalysed by 7-dehydrocholesterol reductase: DHCR7 (102493586). Alternatively: Cholesterol + NADP+ <=> 7-Dehydrocholesterol + NADPH + H+ (R01456, EC 1.3.1.21). Catalysed by 7-dehydrocholesterol reductase: DHCR7.

[N-glycan precursor biosynthesis (module M00055, complete in this genome)]
(1) Dolichyl phosphate <=> N-Acetyl-D-glucosaminyldiphosphodolichol. UDP-N-acetyl-alpha-D-glucosamine + Dolichyl phosphate <=> UMP + N-Acetyl-D-glucosaminyldiphosphodolichol (R05969, EC 2.7.8.15). Catalysed by UDP-N-acetylglucosamine--dolichyl-phosphate N-acetylglucosaminephosphotransferase: DPAGT1 (102494383).
(2) N-Acetyl-D-glucosaminyldiphosphodolichol <=> N,N'-Chitobiosyldiphosphodolichol. UDP-N-acetyl-D-glucosamine + N-Acetyl-D-glucosaminyldiphosphodolichol <=> UDP + N,N'-Chitobiosyldiphosphodolichol (R05970, EC 2.4.1.141). Catalysed by beta-1,4-N-acetylglucosaminyltransferase: ALG13 (102468314), 102475630; beta-1,4-N-acetylglucosaminyltransferase: ALG14 (102492813).
(3) N,N'-Chitobiosyldiphosphodolichol <=> (GlcNAc)2 (Man)1 (PP-Dol)1. GDP-D-mannose + N,N'-Chitobiosyldiphosphodolichol <=> GDP + G00003 (R05972, EC 2.4.1.142). Catalysed by beta-1,4-mannosyltransferase: ALG1 (102498955).
(4) (GlcNAc)2 (Man)1 (PP-Dol)1 <=> (GlcNAc)2 (Man)2 (PP-Dol)1. GDP-D-mannose + G00003 <=> GDP + G00004 (R05973, EC 2.4.1.132). Catalysed by alpha-1,3/alpha-1,6-mannosyltransferase: ALG2 (102477233).
(5) (GlcNAc)2 (Man)2 (PP-Dol)1 <=> (GlcNAc)2 (Man)3 (PP-Dol)1. GDP-D-mannose + G00004 <=> GDP + G00005 (R06238, EC 2.4.1.257). Catalysed by alpha-1,3/alpha-1,6-mannosyltransferase: ALG2.
(6) (GlcNAc)2 (Man)3 (PP-Dol)1 <=> (GlcNAc)2 (Man)4 (PP-Dol)1. G00005 + GDP-D-mannose <=> G10526 + GDP (R06127, EC 2.4.1.131). Catalysed by alpha-1,2-mannosyltransferase: ALG11 (102475258).
(7) (GlcNAc)2 (Man)4 (PP-Dol)1 <=> (GlcNAc)2 (Man)5 (PP-Dol)1. G10526 + GDP-D-mannose <=> G00006 + GDP (R06128, EC 2.4.1.131). Catalysed by alpha-1,2-mannosyltransferase: ALG11.
(8) (GlcNAc)2 (Man)5 (PP-Dol)1 <=> (GlcNAc)2 (Man)6 (PP-Dol)1. Dolichyl phosphate D-mannose + G00006 <=> Dolichyl phosphate + G10595 (R06258, EC 2.4.1.258). Catalysed by alpha-1,3-mannosyltransferase: ALG3 (102473222).
(9) (GlcNAc)2 (Man)6 (PP-Dol)1 <=> (GlcNAc)2 (Man)7 (PP-Dol)1. Dolichyl phosphate D-mannose + G10595 <=> Dolichyl phosphate + G10596 (R06259, EC 2.4.1.259). Catalysed by alpha-1,2-mannosyltransferase: FDXACB1 (102479989).
(10) (GlcNAc)2 (Man)7 (PP-Dol)1 <=> (GlcNAc)2 (Man)8 (PP-Dol)1. Dolichyl phosphate D-mannose + G10596 <=> Dolichyl phosphate + G10597 (R06260, EC 2.4.1.260). Catalysed by alpha-1,6-mannosyltransferase: ALG12 (102492059).
